Leucine Biosynthesis (SMP0644322)

Organism: Brevundimonas bacteroides DSM 4726
Category: Metabolite Pathway / Metabolic
Propagated by homology from SMP0000831

Summary:
Leucine biosynthesis involves a five-step conversion process starting with the valine precursor 2-keto-isovalerate interacting with acetyl-CoA and water through a 2-isopropylmalate synthase resulting in Coenzyme A, hydrogen Ion and 2-isopropylmalic acid. The latter compound reacts with isopropylmalate isomerase which dehydrates the compound resulting in a Isopropylmaleate. This compound reacts with water through a isopropylmalate isomerase resulting in 3-isopropylmalate. This compound interacts with a NAD-driven D-malate / 3-isopropylmalate dehydrogenase results in 2-isopropyl-3-oxosuccinate. This compound interacts spontaneously with hydrogen resulting in the release of carbon dioxide and ketoleucine. Ketoleucine interacts in a reversible reaction with L-glutamic acid through a branched-chain amino-acid aminotransferase resulting in Oxoglutaric acid and L-leucine. L-leucine can then be exported outside the cytoplasm through a transporter: L-amino acid efflux transporter. In the final step, ketoleucine can be catalyzed to form L-leucine by branched-chain amino-acid aminotransferase (IlvE) and tyrosine aminotransferase (TryB). L-Glutamic acid can also be transformed into oxoglutaric acid by these two enzymes. Tyrosine aminotransferase can be suppressed by lecuine, and inhibited by 2-keto-isovarlerate and its end product, tyrosine. 2-ketoisocaproate can not be introduced if 2-keto-isovarlerate inhibit TyrB and IlvE is absent.